Organism: Klebsiella pneumoniae BIDMC 31
Category: Metabolite Pathway / Metabolic
Propagated by homology from SMP0000903

## Description
The degradation of galactose, also known as Leloir pathway, requires 3 main enzymes once Beta-D-galactose has been converted to galactose through an Aldose-1-epimerase. These are: galactokinase , galactose-1-phosphate uridylyltransferase and UDP-glucose 4-epimerase. Beta-D-galactose can be uptaken from the environment through a galactose proton symporter. It can also be produced by lactose degradation involving a lactose permease to uptake lactose from the environment and a beta-galactosidase to turn lactose into Beta-D-galactose. Galactose is degraded through the following process: Beta-D-galactose is introduced into the cytoplasm through a galactose proton symporter, or it can be synthesized from an alpha lactose that is introduced into the cytoplasm through a lactose permease. Alpha lactose interacts with water through a beta-galactosidase resulting in a beta-D-glucose and beta-D-galactose. Beta-D-galactose is isomerized into D-galactose. D-Galactose undergoes phosphorylation through a galactokinase, hence producing galactose 1 phosphate. On the other side of the pathway, a gluose-1-phosphate (product of the interaction of alpha-D-glucose 6-phosphate with a phosphoglucomutase resulting in a alpha-D-glucose-1-phosphate, an isomer of Glucose 1-phosphate, or an isomer of Beta-D-glucose 1-phosphate) interacts with UTP and a hydrogen ion in order to produce a uridine diphosphate glucose. This is followed by the interaction of galactose-1-phosphate with an established amount of uridine diphosphate glucose through a galactose-1-phosphate uridylyltransferase, which in turn output a glucose-1-phosphate and a uridine diphosphate galactose. The glucose -1-phosphate is transformed into a uridine diphosphate glucose through UTP--glucose-1-phosphate uridylyltransferase. The product, uridine diphosphate glucose, can undergo a reversible reaction in which it can be turned into uridine diphosphategalactose through an UDP-glucose 4-epimerase, and so the cycle can keep going as long as more lactose or galactose is imported into the cell.

Pathway: Galactose Degradation/Leloir Pathway (SMP0439207)